Exchange and demand reactions in Homo sapiens
Subsystem of platelet (rlecover007/CHEME7700_FinalProject), a genome-scale metabolic model of Homo sapiens. It holds 153 reactions.

Boundary reactions, lysosome, both ways: protein-linked serine residue (glycosaminoglycan attachment site); L-Iduronate.

Boundary reactions, mitochondrion, both ways: dTTP.

Boundary reactions, cytoplasm, both ways: Spermine; 12 hydroxy arachidonic acid; 15-Hydroperoxyeicosatetraenoic acid; (S)-3-Methyl-2-oxopentanoate; 4-Methyl-2-oxopentanoate; 5-Methoxyindoleacetate; acyl carrier protein; N-Acetyl-D-glucosamine; Calcium; Glycerol 3-phosphate; Homovanillate; Indole-3-acetate; potassium; Sodium; Orotate; Palmitoyl-ACP (n-C16:0ACP); Thromboxane B2; UDP-N-acetyl-D-glucosamine; 3-Methyl-2-oxobutanoate; CDPethanolamine; Choline phosphate; L-Citrulline; Coenzyme A; Fumarate; L-Palmitoylcarnitine.

Boundary reactions, cytoplasm, leaves the system: Xanthine; S-Adenosyl-L-homocysteine.

Boundary reactions, extracellular, both ways: 1-Methylnicotinamide; 2-Hydroxybutyrate; 4-Hydroxyphenylacetate; 4-Nitrophenol; 4-Nitrophenyl sulfate; L-Cystine; R total; R total 2 position; Adenosine; ADPribose; adrenic acid; Adrenaline; L-Ascorbate; (R)-3-Hydroxybutanoate; Bilirubin; Calcium; Carbon monoxide; CO2; Creatine; cervonic acid, C22:6 n-3; chondroitin sulfate C (GalNAc6S-GlcA) proteoglycan; chondroitin sulfate E (GalNAc4,6diS-GlcA) proteoglycan; Hydrogen cyanide; L-Cysteine; Cytidine; Deoxyguanosine; Dehydroascorbate; Dopamine 3-O-sulfate; Fe2+; GDP; Glycine betaine; (S)-Glycerate; Reduced glutathione; H+; H2O; Hydrogen peroxide; Bicarbonate; Hexadecanoate (n-C16:0); heparan sulfate proteoglycan; IDP; IMP; myo-Inositol; potassium; L-Lactate; leukotriene F4; L-Methionine; Sodium; Nicotinamide adenine dinucleotide; Ammonium; Nitric oxide; Sulfate derivative of norepinephrine; O2; octadecanoate (n-C18:0); octadecenoate (n-C18:1); Ornithine; L-Phenylalanine; alpha-N-Phenylacetyl-L-glutamine; Protoheme; Phosphate; (R)-Pantothenate; phosphatidylserine (homo sapiens); Sulfate; sphingosylphosphorylcholine (homo sapiens); Thiocyanate; taurochenodeoxycholate; Thiamin; Thiamin monophosphate; Thiamin triphosphate; Thymine; L-Tryptophan; Thiosulfate; Tyramine O-sulfate; L-Tyrosine; Urate; D-Xylose.

Boundary reactions, extracellular, enters the system: Acetate; Adenine; ADP; AMP; arachidonic acid; L-Asparagine; ATP; Citrate; L-Carnitine; D-Fructose; D-Galactose; D-Glucose; L-Glutamine; Oxidized glutathione; L-Histidine; L-Isoleucine; Leukotriene A4; linoleic acid (all cis C18:2) n-6; L-Lysine; Pyruvate; Succinate; L-Threonine; Thymidine; Uracil.

Boundary reactions, extracellular, leaves the system: L-Alanine; L-Arginine; L-Aspartate; Choline; Dopamine; L-Glutamate; Glycine; Histamine; Hypoxanthine; Inosine; D-Lactate; Nicotinamide; Superoxide anion; L-Proline; Prostaglandin D2; L-Serine; Sphingosine 1-phosphate; Serotonin; Thromboxane A2; Uridine; L-Valine.

Boundary reactions, cytoplasm, enters the system: L-Malate; 5-Oxoproline; O-Acetylcarnitine.